Path2Models BMID000000142406: Fluorobenzoate degradation
Organism: Escherichia coli (strain ATCC 33849 / DSM 4235 / NCIB 12045 / K12 / DH1)
2 reactions and 1 gene.
The model assigns no subsystems; reactions are grouped by the KEGG pathway of their KEGG reaction, so a group may be only a fragment of its pathway. Arrows are two-way because the pipeline did not curate directions.

reaction | equation | compartment | EC | gene rule | PMID
MNXR60665_i: 4-fluoromuconolactone lactonohydrolase | H2O + 4-Fluoromuconolactone <-> 2 H(+) + maleylacetate + fluoride | intracellular | 3.1.1.45 | EcDH1_4149 | -
MNXR60664_i: 5-fluoromuconolactone lactonohydrolase | H2O + 5-Fluoromuconolactone <-> 2 H(+) + maleylacetate + fluoride | intracellular | 3.1.1.45 | EcDH1_4149 | -